One subsystem of NT5003 (franciscozorrilla/melanie_screen_GEMs), a genome-scale metabolic model of an organism or community that the file does not name: 30 reactions and 32 genes.
The model file names no subsystems; reactions are grouped by the subsystem or pathway that their identifiers have in BiGG, VMH, KEGG or MetaCyc, so a group may be only a fragment of its pathway.

1. ATP synthase (four protons for one ATP) (periplasm), EC 3.6.3.14
   ADP [cytosol] + Phosphate [cytosol] + 4 H+ [periplasm] → ATP [cytosol] + 3 H+ [cytosol] + H2O [cytosol]
   Genes: NZ_CP069563_1_670 or NZ_CP069563_1_671 or NZ_CP069563_1_678 or (NZ_CP069563_1_675 and NZ_CP069563_1_678) or (NZ_CP069563_1_677 and NZ_CP069563_1_678)

2. Calcium transport via ABC system, EC 3.6.3.8
   ATP [cytosol] + H2O [cytosol] + Calcium [extracellular space] → ADP [cytosol] + Calcium [cytosol] + H+ [cytosol] + Phosphate [cytosol]
   Genes: NZ_CP069563_1_3006

3. Cytochrome oxidase bd (ubiquinol-8: 2 protons)
   2 H+ [cytosol] + 0.5 O2 [cytosol] + Ubiquinol-8 [cytosol] → H2O [cytosol] + Ubiquinone-8 [cytosol] + 2 H+ [extracellular space]
   Genes: NZ_CP069563_1_1177 or (NZ_CP069563_1_1176 and NZ_CP069563_1_1177)

4. Cytochrome oxidase bd (ubiquinol-8: 2 protons) (periplasm)
   2 H+ [cytosol] + 0.5 O2 [cytosol] + Ubiquinol-8 [cytosol] → H2O [cytosol] + Ubiquinone-8 [cytosol] + 2 H+ [periplasm]
   Genes: NZ_CP069563_1_1176 or NZ_CP069563_1_1177 or (NZ_CP069563_1_1176 and NZ_CP069563_1_1177)

5. Formate dehydrogenase (quinone-8) (periplasm), EC 1.2.2.1
   2 H+ [cytosol] + Ubiquinone-8 [cytosol] + Formate [periplasm] → CO2 [cytosol] + Ubiquinol-8 [cytosol] + H+ [periplasm]

6. L-Lactate dehydrogenase (ubiquinone), EC 1.1.2.3
   L-Lactate + Ubiquinone-8 → Pyruvate + Ubiquinol-8  (cytosol)
   Genes: NZ_CP069563_1_3667 and NZ_CP069563_1_3668

7. Pyruvate oxidase
   H2O + Pyruvate + Ubiquinone-8 → Acetate + CO2 + Ubiquinol-8  (cytosol)
   Genes: NZ_CP069563_1_3877

8. NADH dehydrogenase (ubiquinone-8 & 3 protons), EC 1.6.5.3
   4 H+ [cytosol] + NADH [cytosol] + Ubiquinone-8 [cytosol] → NAD+ [cytosol] + Ubiquinol-8 [cytosol] + 3 H+ [extracellular space]
   Genes: NZ_CP069563_1_2045 and NZ_CP069563_1_2047

9. NADH dehydrogenase (ubiquinone-8 & 3 protons) (periplasm), EC 1.6.5.3
   4 H+ [cytosol] + NADH [cytosol] + Ubiquinone-8 [cytosol] → NAD+ [cytosol] + Ubiquinol-8 [cytosol] + 3 H+ [periplasm]
   Genes: NZ_CP069563_1_2045 or (NZ_CP069563_1_2045 and NZ_CP069563_1_2047) or (NZ_CP069563_1_2045 and NZ_CP069563_1_2048)

10. NADH2r
   H+ + NADH + Ubiquinone → NAD+ + Ubiquinol  (cytosol)
   Genes: NZ_CP069563_1_2047

11. NADH dehydrogenase (ubiquinone-8 )
   H+ + NADH + Ubiquinone-8 → NAD+ + Ubiquinol-8  (cytosol)
   Genes: NZ_CP069563_1_1452 or NZ_CP069563_1_2047 or NZ_CP069563_1_2053 or (NZ_CP069563_1_1318 and NZ_CP069563_1_1452)

12. Thioredoxin reductase (NADPH), EC 1.8.1.9
   H+ + NADPH + Oxidized thioredoxin → NADP+ + Reduced thioredoxin  (cytosol)
   Genes: NZ_CP069563_1_153 or NZ_CP069563_1_1712 or NZ_CP069563_1_1892 or NZ_CP069563_1_2193 or NZ_CP069563_1_4085 or NZ_CP069563_1_67 or (NZ_CP069563_1_113 and NZ_CP069563_1_1892) or (NZ_CP069563_1_153 and NZ_CP069563_1_1892) or (NZ_CP069563_1_1892 and NZ_CP069563_1_2193) or (NZ_CP069563_1_1892 and NZ_CP069563_1_4084)

13. CYO1a
   2 H+ [cytosol] + 2 Ferricytochrome c [cytosol] + Ubiquinol [cytosol] → 2 H+ [extracellular space] + 2 Ferrocytochrome c C42H53FeN8O6S2 [cytosol] + Ubiquinone [cytosol]

14. CYO1b
   0.5 O2 + 2 Ferrocytochrome c C42H53FeN8O6S2 → H2O + 2 Ferricytochrome c  (cytosol)

15. Cytochrome oxidase bd (menaquinol-8: 2 protons) (periplasm)
   2 H+ [cytosol] + Menaquinol 8 [cytosol] + 0.5 O2 [cytosol] → H2O [cytosol] + Menaquinone 8 [cytosol] + 2 H+ [periplasm]
   Genes: NZ_CP069563_1_1177 or (NZ_CP069563_1_1176 and NZ_CP069563_1_1177)

16. Formate Dehydrogenase (menaquinone-8) (periplasm), EC 1.2.2.1
   2 H+ [cytosol] + Menaquinone 8 [cytosol] + Formate [periplasm] → CO2 [cytosol] + Menaquinol 8 [cytosol] + H+ [periplasm]

17. Trimethylamine N-oxide reductase (menaquinol 8)
   Menaquinol 8 [cytosol] + H+ [extracellular space] + Trimethylamine N-oxide [extracellular space] → Menaquinone 8 [cytosol] + H2O [extracellular space] + Trimethylamine [extracellular space]
   Genes: NZ_CP069563_1_2438

18. L-Lactate dehydrogenase (menaquinone), EC 1.1.2.3
   L-Lactate + Menaquinone 8 → Menaquinol 8 + Pyruvate  (cytosol)
   Genes: NZ_CP069563_1_3667 and NZ_CP069563_1_3668

19. Trimethylamine N-oxide reductase (menaquinol 8) (periplasm)
   Menaquinol 8 [cytosol] + H+ [periplasm] + Trimethylamine N-oxide [periplasm] → Menaquinone 8 [cytosol] + H2O [periplasm] + Trimethylamine [periplasm]
   Genes: NZ_CP069563_1_2438

20. NADH dehydrogenase (menaquinone-8 & 0 protons)
   H+ + Menaquinone 8 + NADH → Menaquinol 8 + NAD+  (cytosol)
   Genes: NZ_CP069563_1_1452 or NZ_CP069563_1_2047 or (NZ_CP069563_1_1318 and NZ_CP069563_1_1452)

21. NADH dehydrogenase (menaquinone-8 & 3 protons) (periplasm), EC 1.6.5.3
   4 H+ [cytosol] + Menaquinone 8 [cytosol] + NADH [cytosol] → Menaquinol 8 [cytosol] + NAD+ [cytosol] + 3 H+ [periplasm]
   Genes: NZ_CP069563_1_2045 or (NZ_CP069563_1_2045 and NZ_CP069563_1_2047) or (NZ_CP069563_1_2046 and NZ_CP069563_1_2047) or (NZ_CP069563_1_2045 and NZ_CP069563_1_2047 and NZ_CP069563_1_2049 and NZ_CP069563_1_2051 and NZ_CP069563_1_2052 and NZ_CP069563_1_2053)

22. NADH dehydrogenase (menaquinone-8 & 2 protons), EC 1.6.5.3
   3 H+ [cytosol] + Menaquinone 8 [cytosol] + NADH [cytosol] → Menaquinol 8 [cytosol] + NAD+ [cytosol] + 2 H+ [extracellular space]
   Genes: (NZ_CP069563_1_1318 and NZ_CP069563_1_1452) or (NZ_CP069563_1_2045 and NZ_CP069563_1_2047)

23. Cytochrome oxidase bd (plastocianine-8  2 protons) (periplasm)
   0.5 O2 + Plastoquinol → H2O + Plastoquinone  (periplasm)

24. NAD(P)H dehydrogenase (plastoquinone-8 & 3 protons) (periplasm)
   4 H+ [cytosol] + NADPH [cytosol] + Plastoquinone [periplasm] → NADP+ [cytosol] + 3 H+ [periplasm] + Plastoquinol [periplasm]
   Genes: (NZ_CP069563_1_2044 and NZ_CP069563_1_2049 and NZ_CP069563_1_2050 and NZ_CP069563_1_2053) or (NZ_CP069563_1_2044 and NZ_CP069563_1_2045 and NZ_CP069563_1_2049 and NZ_CP069563_1_2050 and NZ_CP069563_1_2053) or (NZ_CP069563_1_2044 and NZ_CP069563_1_2049 and NZ_CP069563_1_2050 and NZ_CP069563_1_2052 and NZ_CP069563_1_2053) or (NZ_CP069563_1_2044 and NZ_CP069563_1_2045 and NZ_CP069563_1_2049 and NZ_CP069563_1_2050 and NZ_CP069563_1_2052 and NZ_CP069563_1_2053)

25. NAD(P)H dehydrogenase (plastoquinone-8 & 3 protons) (periplasm)
   4 H+ [cytosol] + NADH [cytosol] + Plastoquinone [periplasm] → NAD+ [cytosol] + 3 H+ [periplasm] + Plastoquinol [periplasm]
   Genes: (NZ_CP069563_1_2044 and NZ_CP069563_1_2049 and NZ_CP069563_1_2050 and NZ_CP069563_1_2053) or (NZ_CP069563_1_2044 and NZ_CP069563_1_2045 and NZ_CP069563_1_2049 and NZ_CP069563_1_2050 and NZ_CP069563_1_2053) or (NZ_CP069563_1_2044 and NZ_CP069563_1_2049 and NZ_CP069563_1_2050 and NZ_CP069563_1_2052 and NZ_CP069563_1_2053) or (NZ_CP069563_1_2044 and NZ_CP069563_1_2045 and NZ_CP069563_1_2049 and NZ_CP069563_1_2050 and NZ_CP069563_1_2052 and NZ_CP069563_1_2053)

26. NADH dehydrogenase (demethylmenaquinone-8 & 3 protons) (periplasm), EC 1.6.5.3
   2-Demethylmenaquinone 8 [cytosol] + 4 H+ [cytosol] + NADH [cytosol] → 2-Demethylmenaquinol 8 [cytosol] + NAD+ [cytosol] + 3 H+ [periplasm]
   Genes: NZ_CP069563_1_2045 or (NZ_CP069563_1_2045 and NZ_CP069563_1_2047)

27. Trimethylamine N-oxide reductase (demethylmenaquinol 8)
   2-Demethylmenaquinol 8 [cytosol] + H+ [extracellular space] + Trimethylamine N-oxide [extracellular space] → 2-Demethylmenaquinone 8 [cytosol] + H2O [extracellular space] + Trimethylamine [extracellular space]
   Genes: NZ_CP069563_1_2438

28. NADH dehydrogenase (demethylmenaquinone-8 & 2.8 protons), EC 1.6.5.3
   2-Demethylmenaquinone 8 [cytosol] + 3.8 H+ [cytosol] + NADH [cytosol] → 2-Demethylmenaquinol 8 [cytosol] + NAD+ [cytosol] + 2.8 H+ [extracellular space]
   Genes: (NZ_CP069563_1_1318 and NZ_CP069563_1_1452) or (NZ_CP069563_1_2045 and NZ_CP069563_1_2047)

29. Trimethylamine N-oxide reductase (demethylmenaquinol 8) (periplasm)
   2-Demethylmenaquinol 8 [cytosol] + H+ [periplasm] + Trimethylamine N-oxide [periplasm] → 2-Demethylmenaquinone 8 [cytosol] + H2O [periplasm] + Trimethylamine [periplasm]
   Genes: NZ_CP069563_1_2438

30. NADH dehydrogenase (demethylmenaquinone-8 & 0 protons)
   2-Demethylmenaquinone 8 + H+ + NADH → 2-Demethylmenaquinol 8 + NAD+  (cytosol)
   Genes: NZ_CP069563_1_1452 or NZ_CP069563_1_2047 or (NZ_CP069563_1_1318 and NZ_CP069563_1_1452)

Genes: NZ_CP069563_1_670, NZ_CP069563_1_671, NZ_CP069563_1_678, NZ_CP069563_1_675, NZ_CP069563_1_677, NZ_CP069563_1_3006, NZ_CP069563_1_1177, NZ_CP069563_1_1176, NZ_CP069563_1_3667, NZ_CP069563_1_3668, NZ_CP069563_1_1452, NZ_CP069563_1_2047, NZ_CP069563_1_1318, NZ_CP069563_1_2045, NZ_CP069563_1_2048, NZ_CP069563_1_2046, NZ_CP069563_1_2049, NZ_CP069563_1_2051, NZ_CP069563_1_2052, NZ_CP069563_1_2053, NZ_CP069563_1_2044, NZ_CP069563_1_2050, NZ_CP069563_1_3877, NZ_CP069563_1_2438, NZ_CP069563_1_153, NZ_CP069563_1_1712, NZ_CP069563_1_1892, NZ_CP069563_1_2193, NZ_CP069563_1_4085, NZ_CP069563_1_67, NZ_CP069563_1_113, NZ_CP069563_1_4084

Subsystem: Oxidative Phosphorylation